Amino Acid Metabolism in an organism or community that the file does not name
Subsystem of SRR9221893.asm1 (Gibbons-Lab/2021_microbiome_course_data), a genome-scale metabolic model of an organism or community that the file does not name. It holds 36 reactions and 17 genes.
The model file names no subsystems; reactions are grouped by the subsystem or pathway that their identifiers have in BiGG, VMH, KEGG or MetaCyc, so a group may be only a fragment of its pathway.

- 2 methylbutyraldehyde + H2O + NAD+ <=> 2 methyl butanoic acid + 2 H+ + NADH in the cytosol. 2 methylbutanal dehydrogenase acid forming, no gene assigned.
- O-Acetyl-L-serine + Reduced thioredoxin + Thiosulfate => Acetate + L-Cysteine + Sulfite + Oxidized thioredoxin + H+ in the cytosol. O3-Acetyl-L-serine acetate-lyase (adding hydrogen sulfide), encoded by k79_68_131.
- 2-Oxoglutarate + L-Cysteine => L-Glutamate + Mercaptopyruvate in the cytosol. Aspartate transaminase, encoded by k79_64_50.
- 2-Oxoglutarate + N6 Acetyl LL 2 6 diaminoheptanedioate + H+ <=> N Acetyl L 2 amino 6 oxopimelate + L-Glutamate in the cytosol. Acetyldiaminopimelate transaminase, no gene assigned.
- Ala L glu L + H2O <=> L-Alanine + L-Glutamate in the cytosol. Aminopeptidase, encoded by k79_54_37.
- Ala L asp L + H2O <=> L-Alanine + L-Aspartate in the cytosol. Aminopeptidase, encoded by k79_54_37.
- H2O + H+ + Met L ala L C8H16N2O3S <=> L-Alanine + L-Methionine in the cytosol. Aminopeptidase, encoded by k79_54_37.
- Gly asp L + H2O <=> L-Aspartate + Glycine in the cytosol. Aminopeptidase, encoded by k79_54_37.
- L-Arogenate + Oxaloacetate <=> L-Aspartate + Prephenate + H+ in the cytosol. L-Aspartate 2-oxoglutarate aminotransferase, encoded by k79_47_60.
- L-Aspartate + ATP + L-Citrulline => AMP + N(omega)-(L-Arginino)succinate + Diphosphate + H+ in the cytosol. Argininosuccinate synthase, reversible, no gene assigned.
- Gly asn L + H2O <=> L-Asparagine + Glycine in the cytosol. Aminopeptidase, encoded by k79_54_37.
- Gly glu L + H2O <=> L-Glutamate + Glycine in the cytosol. Aminopeptidase, encoded by k79_54_37.
- N2-Acetyl-L-ornithine + L-Glutamate <=> N-Acetyl-L-glutamate + Ornithine in the cytosol. Ornithine transacetylase (EC 2.3.1.35), no gene assigned.
- N-Acetyl-L-glutamate + ATP => N-Acetyl-L-glutamyl 5-phosphate + ADP in the cytosol. Acetylglutamate kinase, no gene assigned.
- Gly pro L C7H12N2O3 + H2O => Glycine + H+ + L-Proline in the cytosol. Aminopeptidase, encoded by k79_54_37.
- H2O + Proline-histidine-glutamine tripeptide => L-Glutamate + L-Histidine + L-Proline in the cytosol. Aminopeptidase, encoded by k79_54_37.
- H2O + Serine-glutamine-glycine tripeptide => L-Glutamate + Glycine + L-Serine in the cytosol. Aminopeptidase, encoded by k79_54_37.
- 4-Phospho-L-aspartate + NADPH + H+ <=> L-Aspartate 4-semialdehyde + NADP+ + Phosphate in the cytosol. Aspartate-semialdehyde dehydrogenase, encoded by k79_47_97.
- 2 ATP + L-Glutamine + H2O + Bicarbonate => 2 ADP + Carbamoyl phosphate + L-Glutamate + 2 H+ + Phosphate in the cytosol. Carbamoyl-phosphate synthase (glutamine-hydrolysing), encoded by k79_44_27 and k79_44_28.
- D-Erythrose 4-phosphate + H2O + Phosphoenolpyruvate => 2-Dehydro-3-deoxy-D-arabino-heptonate 7-phosphate + Phosphate in the cytosol. 3-deoxy-D-arabino-heptulosonate 7-phosphate synthetase, encoded by k79_68_44.
- 2-Dehydro-3-deoxy-D-arabino-heptonate 7-phosphate => 3-Dehydroquinate + Phosphate in the cytosol. 3-dehydroquinate synthase, encoded by k79_68_95.
- H2O + L-Histidinol phosphate => L-Histidinol + Phosphate in the cytosol. Histidinol-phosphatase, encoded by k79_54_2.
- Glyceraldehyde 3-phosphate + L-Glutamine + Alpha-D-Ribose 5-phosphate => L-Glutamate + 3 H2O + H+ + Phosphate + Pyridoxal 5'-phosphate in the cytosol. Pyridoxal-5-phosphate synthase, encoded by k79_100_52 and k79_100_53.
- Glyceraldehyde 3-phosphate + L-Glutamine + D-Ribulose 5-phosphate => L-Glutamate + 3 H2O + H+ + Phosphate + Pyridoxal 5'-phosphate in the cytosol. Pyridoxal-5-phosphate synthase, encoded by k79_100_52 and k79_100_53.
- 2-Methylbutanoyl-CoA + Phosphate => 2 methylbutanoyl p + CoA in the cytosol. 2 oxobutanoyl coa phosphotransacetylation, encoded by k79_83_28.
- 2 methylbutanoyl p + ADP => 2 methyl butanoic acid + ATP in the cytosol. 2 methylbutanoyl p acyl kinase, encoded by k79_66_87.
- Isovaleryl-CoA + Phosphate => CoA + Isovaleryl phosphate in the cytosol. Isovaleryl coa phosphotransacetylation, encoded by k79_83_28.
- ADP + Isovaleryl phosphate => 3 methylbutanoic acid + ATP in the cytosol. Isovaleryl p acyl kinase, encoded by k79_66_87.
- Isobutyryl-CoA + Phosphate => CoA + Isobutyryl phosphate in the cytosol. Isobutyryl phosphotransacetylase, encoded by k79_83_28.
- ADP + Isobutyryl phosphate => 2 methylpropanoic acid + ATP in the cytosol. Isobutyryl p acyl kinase, encoded by k79_66_87.
- 2 methylpropanoic acid [cytosol] + H+ [cytosol] <=> 2 methylpropanoic acid [extracellular space] + H+ [extracellular space]. 2 methylpropanoic acid transport H symport, no gene assigned.
- ATP + Shikimate => ADP + Shikimate 5-phosphate + H+ in the cytosol. Shikimate kinase, encoded by k79_69_98.
- Phosphoenolpyruvate + Shikimate 5-phosphate <=> 5-O-(1-Carboxyvinyl)-3-phosphoshikimate + Phosphate in the cytosol. 3-phosphoshikimate 1-carboxyvinyltransferase, encoded by k79_68_94.
- 5-O-(1-Carboxyvinyl)-3-phosphoshikimate => Chorismate + Phosphate in the cytosol. Chorismate synthase, encoded by k79_68_96.
- O2 + Phenylpyruvate => Benzaldehyde + H+ + Oxalate in the cytosol. Phenylpyruvate oxidation chemical, no gene assigned.
- H2O + O-Phospho-L-homoserine => Phosphate + L-Threonine in the cytosol. Threonine synthase, no gene assigned.

Genes: k79_66_87, k79_68_131, k79_54_37, k79_47_97, k79_64_50, k79_44_27, k79_44_28, k79_68_96, k79_68_44, k79_68_95, k79_54_2, k79_47_60, k79_100_52, k79_100_53, k79_68_94, k79_83_28, k79_69_98